One subsystem of 2702.521 (emmamglass/bacterialvaginosis_interactions), a genome-scale metabolic model of Gardnerella vaginalis: 11 reactions and 15 genes.
The model file names no subsystems; reactions are grouped by the subsystem or pathway that their identifiers have in BiGG, VMH, KEGG or MetaCyc, so a group may be only a fragment of its pathway.
Identifiers like nca:Noca_0613 are KEGG genes, often of other species, which seem to stand in for this genome's matching genes.

1. 2,6-dihydroxypseudooxynicotinehydrolase, EC 3.7.1.-, 3.7.1.19
   2,6-Dihydroxypseudooxynicotine + H2O <-> 4-Methylaminobutyrate + 2,6-Dihydroxypyridine + H+  (cytosol)
   Genes: nca:Noca_0613

2. Atp:Nicotinamide-Nucleotide Adenylyltransferase, Nucleus, EC 2.7.7.1, 2.7.7.18
   Nicotinamide ribonucleotide + ATP <-> NAD + PPi  (cytosol)
   Genes: mul:MUL_3692 or gvg:HMPREF0421_20862

3. Nicotinamide ribonucleotide phosphohydrolase, EC 3.1.3.5
   H2O + Nicotinamide ribonucleotide <-> Phosphate + N-Ribosylnicotinamide  (cytosol)
   Genes: bih:BIP78_1623

4. N-ribosylnicotinamide ribohydrolase, EC 3.2.2.-, 3.2.2.1
   N-Ribosylnicotinamide + H2O -> Nicotinamide + beta-D-Ribofuranose + H+  (cytosol)
   Genes: gvg:HMPREF0421_21146 or gvh:HMPREF9231_1032 or gva:HMPREF0424_0577 or bbv:HMPREF9228_1466 or gva:HMPREF0424_1044

5. Nicotinamidase, EC 3.5.1.19, 3.5.1.4
   H2O + Nicotinamide <-> NH3 + Niacin  (cytosol)
   Genes: tep:TepRe1_1603

6. Nicotinate Phosphoribosyltransferase, EC 2.4.2.11
   Nicotinate ribonucleotide + PPi <-> PRPP + Niacin  (cytosol)
   Genes: aaxa:NCTC10138_01451 or gvh:HMPREF9231_0401

7. Rxnbwi-19.X, EC 2.7.1.23
   ATP + NAD <-> NADP + ADP + H+  (cytosol)
   Genes: gvg:HMPREF0421_20594

8. Nicotinamide-D-ribonucleotide amidohydrolase, EC 3.5.1.42
   H2O + Nicotinamide ribonucleotide <-> NH3 + Nicotinate ribonucleotide  (cytosol)
   Genes: gvg:HMPREF0421_20869

9. Atp:Nicotinamide-Nucleotide Adenylyltransferase, Nucleus, EC 2.7.7.1, 2.7.7.18
   ATP + Nicotinate ribonucleotide -> PPi + Deamido-NAD  (cytosol)
   Genes: mul:MUL_3692 or gvg:HMPREF0421_20862

10. Nad(+) Synthase (Glutamine-Hydrolysing), EC 6.3.5.1
   Deamido-NAD + H2O + ATP + L-Glutamine -> NAD + PPi + AMP + L-Glutamate + 2 H+  (cytosol)
   Genes: gvg:HMPREF0421_20632

11. Nicotinate D-ribonucleotide phosphohydrolase, EC 3.1.3.5
   H2O + Nicotinate ribonucleotide -> Nicotinate D-ribonucleoside + Phosphate  (cytosol)
   Genes: bih:BIP78_1623

Subsystem: Nicotinate and nicotinamide metabolism